One subsystem of modelKMX_Hemoglobin (edkerk/pcSecYeastSpecies), a genome-scale metabolic model of an organism or community that the file does not name: 21465 reactions and 269 genes (part 32 of 97).
The model file names no subsystems; reactions are grouped by the subsystem or pathway that their identifiers have in BiGG, VMH, KEGG or MetaCyc, so a group may be only a fragment of its pathway.

4763. KLMA_80229_M8_COPII_TransM_ERGL1B_sec_Sec12p_Sar1p_Sec23p_Sec24p_Bet1p_Bos1p_complex Pre budding complex forming for soluble proteins
   H2O[endoplasmic reticulum] + GTP [endoplasmic reticulum] + KLMA_80229_M8 [endoplasmic reticulum] => H+[endoplasmic reticulum] + GDP [endoplasmic reticulum] + phosphate [endoplasmic reticulum] + KLMA_80229_M8_COP_coated [endoplasmic reticulum]

4764. KLMA_80229_M8_COPII_common_ERGLA_Sec12p_Sar1p_Sec23p_Sec24p_Erv29p COPII formation
   KLMA_80229_M8_COP_coated [endoplasmic reticulum] => KLMA 80229 M8 COP coated [cytoplasm]

4765. KLMA_80229_M8_COPII_common_ERGLA_Ypt1p_Uso1p_bug1p_Bet3p_Bet5p_Trs20p_Trs23p_Trs31p_Trs33p COPII fusion
   H2O [cytoplasm] + GTP [cytoplasm] + KLMA 80229 M8 COP coated [cytoplasm] => H+ [cytoplasm] + phosphate [cytoplasm] + GDP [cytoplasm] + KLMA 80229 M8[Golgi] [Golgi]

4766. KLMA 80229 M9 ERAD misfold sec Kar2p complex
   3 H2O[endoplasmic reticulum] + 3 ATP [endoplasmic reticulum] + KLMA_80229_M9 [endoplasmic reticulum] => 3 H+[endoplasmic reticulum] + 3 phosphate [endoplasmic reticulum] + 3 ADP [endoplasmic reticulum] + KLMA_80229_M9_misf [endoplasmic reticulum]

4767. KLMA_80229_M9_ER demanosylation_s_ERAD3A_sec_Mns1p_complex
   H2O[endoplasmic reticulum] + KLMA_80229_M9_misf_G1 [endoplasmic reticulum] => D-mannose [endoplasmic reticulum] + KLMA_80229_M9_misf_G2 [endoplasmic reticulum]

4768. KLMA_80229_M9_ERNG_FL_NG_Htm1p_Pdi1P complex ER demanosylation
   H2O[endoplasmic reticulum] + KLMA_80229_M9_misf_G2 [endoplasmic reticulum] => D-mannose [endoplasmic reticulum] + KLMA_80229_M9_misf_G3 [endoplasmic reticulum]

4769. KLMA 80229 M9 cycle accumulation sec acc kar2p complex
   30 H2O[endoplasmic reticulum] + 30 ATP [endoplasmic reticulum] + KLMA_80229_M9_misf2 [endoplasmic reticulum] => 30 H+[endoplasmic reticulum] + 30 phosphate [endoplasmic reticulum] + 30 ADP [endoplasmic reticulum] + KLMA_80229_M9_misfolding_acc [endoplasmic reticulum]

4770. KLMA_80235_GPI_removal of the unsaturated acyl chain at the sn-2 position of diacylglycerol to form lyso-GPI_Per1p
   H2O[endoplasmic reticulum] + KLMA_80235_GPI_G2 [endoplasmic reticulum] => oleate [endoplasmic reticulum] + KLMA_80235_GPI_G3 [endoplasmic reticulum]

4771. KLMA 80235 GPI G6 GPImisfoldII
   H2O[endoplasmic reticulum] + KLMA_80235_GPI_G6_misf_G3 [endoplasmic reticulum] => 6-O-2-O-alpha-D-mannosyl-(1-2)-{alpha-D-mannosyl-2-O-((2-aminoethyl)phosphoryl)-(1-2)-alpha-D-mannosyl-(1-6)-2-O-((2-aminoethyl)phosphoryl)-alpha-D-mannosyl-(1-4)-alpha-D-glucosaminyl}-O-inositol-P-ceramide C (C26) [endoplasmic reticulum] + KLMA_80235_GPI_G6_misf_G4 [endoplasmic reticulum]

4772. KLMA 80235 GPI G6 cycle accumulation sec acc kar2p complex
   70 H2O[endoplasmic reticulum] + 70 ATP [endoplasmic reticulum] + KLMA_80235_GPI_G6_misf2 [endoplasmic reticulum] => 70 H+[endoplasmic reticulum] + 70 phosphate [endoplasmic reticulum] + 70 ADP [endoplasmic reticulum] + KLMA_80235_GPI_G6_misfolding_acc [endoplasmic reticulum]

4773. KLMA 80238 ERAD misfold sec Kar2p complex
   7 H2O[endoplasmic reticulum] + 7 ATP [endoplasmic reticulum] + KLMA_80238 [endoplasmic reticulum] => 7 H+[endoplasmic reticulum] + 7 phosphate [endoplasmic reticulum] + 7 ADP [endoplasmic reticulum] + KLMA_80238_misf [endoplasmic reticulum]

4774. KLMA 80238 cycle accumulation sec acc kar2p complex
   70 H2O[endoplasmic reticulum] + 70 ATP [endoplasmic reticulum] + KLMA_80238_misf2 [endoplasmic reticulum] => 70 H+[endoplasmic reticulum] + 70 phosphate [endoplasmic reticulum] + 70 ADP [endoplasmic reticulum] + KLMA_80238_misfolding_acc [endoplasmic reticulum]

4775. KLMA_80238_s_COPII_normal_ERGL1A_sec_Sec12p_Sar1p_Sec23p_Sec24p_Erv29p_Bet1p_Bos1p_complex Pre budding complex forming for soluble proteins
   H2O[endoplasmic reticulum] + GTP [endoplasmic reticulum] + KLMA_80238 [endoplasmic reticulum] => H+[endoplasmic reticulum] + GDP [endoplasmic reticulum] + phosphate [endoplasmic reticulum] + KLMA_80238_COP_coated [endoplasmic reticulum]

4776. KLMA_80238_COPII_common_ERGLA_Sec12p_Sar1p_Sec23p_Sec24p_Erv29p COPII formation
   KLMA_80238_COP_coated [endoplasmic reticulum] => KLMA 80238 COP coated [cytoplasm]

4777. KLMA_80238_COPII_common_ERGLA_Ypt1p_Uso1p_bug1p_Bet3p_Bet5p_Trs20p_Trs23p_Trs31p_Trs33p COPII fusion
   H2O [cytoplasm] + GTP [cytoplasm] + KLMA 80238 COP coated [cytoplasm] => H+ [cytoplasm] + phosphate [cytoplasm] + GDP [cytoplasm] + KLMA_80238[Golgi] [Golgi]

4778. KLMA 80273 ERAD misfold sec Kar2p complex
   14 H2O[endoplasmic reticulum] + 14 ATP [endoplasmic reticulum] + KLMA_80273 [endoplasmic reticulum] => 14 H+[endoplasmic reticulum] + 14 phosphate [endoplasmic reticulum] + 14 ADP [endoplasmic reticulum] + KLMA_80273_misf [endoplasmic reticulum]

4779. KLMA 80273 cycle accumulation sec acc kar2p complex
   140 H2O[endoplasmic reticulum] + 140 ATP [endoplasmic reticulum] + KLMA_80273_misf2 [endoplasmic reticulum] => 140 H+[endoplasmic reticulum] + 140 phosphate [endoplasmic reticulum] + 140 ADP [endoplasmic reticulum] + KLMA_80273_misfolding_acc [endoplasmic reticulum]

4780. KLMA_80273_COPII_TransM_ERGL1B_sec_Sec12p_Sar1p_Sec23p_Sec24p_Bet1p_Bos1p_complex Pre budding complex forming for soluble proteins
   H2O[endoplasmic reticulum] + GTP [endoplasmic reticulum] + KLMA_80273 [endoplasmic reticulum] => H+[endoplasmic reticulum] + GDP [endoplasmic reticulum] + phosphate [endoplasmic reticulum] + KLMA_80273_COP_coated [endoplasmic reticulum]

4781. KLMA_80273_COPII_common_ERGLA_Sec12p_Sar1p_Sec23p_Sec24p_Erv29p COPII formation
   KLMA_80273_COP_coated [endoplasmic reticulum] => KLMA 80273 COP coated [cytoplasm]

4782. KLMA_80273_COPII_common_ERGLA_Ypt1p_Uso1p_bug1p_Bet3p_Bet5p_Trs20p_Trs23p_Trs31p_Trs33p COPII fusion
   H2O [cytoplasm] + GTP [cytoplasm] + KLMA 80273 COP coated [cytoplasm] => H+ [cytoplasm] + phosphate [cytoplasm] + GDP [cytoplasm] + KLMA_80273[Golgi] [Golgi]

4783. KLMA_80276_ERNG_FLI_NG_Cwh41p_complex ER Glycan trimming I
   3 H2O[endoplasmic reticulum] + KLMA_80276_G3M9 [endoplasmic reticulum] => 3 D-glucose[endoplasmic reticulum] + KLMA_80276_G2M9 [endoplasmic reticulum]

4784. KLMA_80276_ERNG_FLII_NG_Rot2p_complex ER Glycan trimming II
   3 H2O[endoplasmic reticulum] + KLMA_80276_G2M9 [endoplasmic reticulum] => 3 D-glucose[endoplasmic reticulum] + KLMA_80276_G1M9 [endoplasmic reticulum]

4785. KLMA_80276_ERNG_FLIII_NG_Rot2p_complex ER Glycan trimming III
   3 H2O[endoplasmic reticulum] + KLMA_80276_G1M9 [endoplasmic reticulum] => 3 D-glucose[endoplasmic reticulum] + KLMA_80276_M9 [endoplasmic reticulum]

4786. KLMA_80276_ERNG_FLIV_NG_Mns1p_complex ER demanosylation I
   3 H2O[endoplasmic reticulum] + KLMA_80276_M9 [endoplasmic reticulum] => 3 D-mannose [endoplasmic reticulum] + KLMA_80276_M8 [endoplasmic reticulum]

4787. KLMA_80276_M8_COPII_TransM_ERGL1B_sec_Sec12p_Sar1p_Sec23p_Sec24p_Bet1p_Bos1p_complex Pre budding complex forming for soluble proteins
   H2O[endoplasmic reticulum] + GTP [endoplasmic reticulum] + KLMA_80276_M8 [endoplasmic reticulum] => H+[endoplasmic reticulum] + GDP [endoplasmic reticulum] + phosphate [endoplasmic reticulum] + KLMA_80276_M8_COP_coated [endoplasmic reticulum]

4788. KLMA_80276_M8_COPII_common_ERGLA_Sec12p_Sar1p_Sec23p_Sec24p_Erv29p COPII formation
   KLMA_80276_M8_COP_coated [endoplasmic reticulum] => KLMA 80276 M8 COP coated [cytoplasm]

4789. KLMA_80276_M8_COPII_common_ERGLA_Ypt1p_Uso1p_bug1p_Bet3p_Bet5p_Trs20p_Trs23p_Trs31p_Trs33p COPII fusion
   H2O [cytoplasm] + GTP [cytoplasm] + KLMA 80276 M8 COP coated [cytoplasm] => H+ [cytoplasm] + phosphate [cytoplasm] + GDP [cytoplasm] + KLMA 80276 M8[Golgi] [Golgi]

4790. KLMA 80276 M9 ERAD misfold sec Kar2p complex
   11 H2O[endoplasmic reticulum] + 11 ATP [endoplasmic reticulum] + KLMA_80276_M9 [endoplasmic reticulum] => 11 H+[endoplasmic reticulum] + 11 phosphate [endoplasmic reticulum] + 11 ADP [endoplasmic reticulum] + KLMA_80276_M9_misf [endoplasmic reticulum]

4791. KLMA_80122_GPI_the luminal part of the protein is attached to a GPI anchor via a phosphoethanolaminethe luminal part of the protein is attached to a GPI anchor via a phosphoethanolamine_GPIR_complex
   6-O-2-O-((2-aminoethyl)phosphoryl)-alpha-D-mannosyl-(1-2)-{alpha-D-mannosyl-2-O-((2-aminoethyl)phosphoryl)-(1-2)-alpha-D-mannosyl-(1-6)-2-O-((2-aminoethyl)phosphoryl)-alpha-D-mannosyl-(1-4)-alpha-D-glucosaminyl}-O-acyl-1-phosphatidyl-1D-myo-inositol [endoplasmic reticulum] + KLMA_80122 [endoplasmic reticulum] => H2O[endoplasmic reticulum] + KLMA_80122_GPI_G1 [endoplasmic reticulum]

4792. KLMA_80122_GPI_removes the acyl chain from the inositol_Bst1p
   KLMA_80122_GPI_G1 [endoplasmic reticulum] => palmitate [endoplasmic reticulum membrane] + KLMA_80122_GPI_G2 [endoplasmic reticulum]

4793. KLMA_80276_M9_ER demanosylation_s_ERAD3A_sec_Mns1p_complex
   3 H2O[endoplasmic reticulum] + KLMA_80276_M9_misf_G1 [endoplasmic reticulum] => 3 D-mannose [endoplasmic reticulum] + KLMA_80276_M9_misf_G2 [endoplasmic reticulum]

4794. KLMA_80276_M9_ERNG_FL_NG_Htm1p_Pdi1P complex ER demanosylation
   3 H2O[endoplasmic reticulum] + KLMA_80276_M9_misf_G2 [endoplasmic reticulum] => 3 D-mannose [endoplasmic reticulum] + KLMA_80276_M9_misf_G3 [endoplasmic reticulum]

4795. KLMA 80276 M9 cycle accumulation sec acc kar2p complex
   110 H2O[endoplasmic reticulum] + 110 ATP [endoplasmic reticulum] + KLMA_80276_M9_misf2 [endoplasmic reticulum] => 110 H+[endoplasmic reticulum] + 110 phosphate [endoplasmic reticulum] + 110 ADP [endoplasmic reticulum] + KLMA_80276_M9_misfolding_acc [endoplasmic reticulum]

4796. KLMA_80292_ERNG_FLI_NG_Cwh41p_complex ER Glycan trimming I
   H2O[endoplasmic reticulum] + KLMA_80292_G3M9 [endoplasmic reticulum] => D-glucose[endoplasmic reticulum] + KLMA_80292_G2M9 [endoplasmic reticulum]

4797. KLMA_80292_ERNG_FLII_NG_Rot2p_complex ER Glycan trimming II
   H2O[endoplasmic reticulum] + KLMA_80292_G2M9 [endoplasmic reticulum] => D-glucose[endoplasmic reticulum] + KLMA_80292_G1M9 [endoplasmic reticulum]

4798. KLMA_80292_ERNG_FLIII_NG_Rot2p_complex ER Glycan trimming III
   H2O[endoplasmic reticulum] + KLMA_80292_G1M9 [endoplasmic reticulum] => D-glucose[endoplasmic reticulum] + KLMA_80292_M9 [endoplasmic reticulum]

4799. KLMA_80292_ERNG_FLIV_NG_Mns1p_complex ER demanosylation I
   H2O[endoplasmic reticulum] + KLMA_80292_M9 [endoplasmic reticulum] => D-mannose [endoplasmic reticulum] + KLMA_80292_M8 [endoplasmic reticulum]

4800. KLMA_80292_M8_COPII_TransM_ERGL1B_sec_Sec12p_Sar1p_Sec23p_Sec24p_Bet1p_Bos1p_complex Pre budding complex forming for soluble proteins
   H2O[endoplasmic reticulum] + GTP [endoplasmic reticulum] + KLMA_80292_M8 [endoplasmic reticulum] => H+[endoplasmic reticulum] + GDP [endoplasmic reticulum] + phosphate [endoplasmic reticulum] + KLMA_80292_M8_COP_coated [endoplasmic reticulum]

4801. KLMA_80292_M8_COPII_common_ERGLA_Sec12p_Sar1p_Sec23p_Sec24p_Erv29p COPII formation
   KLMA_80292_M8_COP_coated [endoplasmic reticulum] => KLMA 80292 M8 COP coated [cytoplasm]

4802. KLMA_80292_M8_COPII_common_ERGLA_Ypt1p_Uso1p_bug1p_Bet3p_Bet5p_Trs20p_Trs23p_Trs31p_Trs33p COPII fusion
   H2O [cytoplasm] + GTP [cytoplasm] + KLMA 80292 M8 COP coated [cytoplasm] => H+ [cytoplasm] + phosphate [cytoplasm] + GDP [cytoplasm] + KLMA 80292 M8[Golgi] [Golgi]

4803. KLMA 80292 M9 ERAD misfold sec Kar2p complex
   13 H2O[endoplasmic reticulum] + 13 ATP [endoplasmic reticulum] + KLMA_80292_M9 [endoplasmic reticulum] => 13 H+[endoplasmic reticulum] + 13 phosphate [endoplasmic reticulum] + 13 ADP [endoplasmic reticulum] + KLMA_80292_M9_misf [endoplasmic reticulum]

4804. KLMA_80292_M9_ER demanosylation_s_ERAD3A_sec_Mns1p_complex
   H2O[endoplasmic reticulum] + KLMA_80292_M9_misf_G1 [endoplasmic reticulum] => D-mannose [endoplasmic reticulum] + KLMA_80292_M9_misf_G2 [endoplasmic reticulum]

4805. KLMA_80292_M9_ERNG_FL_NG_Htm1p_Pdi1P complex ER demanosylation
   H2O[endoplasmic reticulum] + KLMA_80292_M9_misf_G2 [endoplasmic reticulum] => D-mannose [endoplasmic reticulum] + KLMA_80292_M9_misf_G3 [endoplasmic reticulum]

4806. KLMA 80292 M9 cycle accumulation sec acc kar2p complex
   130 H2O[endoplasmic reticulum] + 130 ATP [endoplasmic reticulum] + KLMA_80292_M9_misf2 [endoplasmic reticulum] => 130 H+[endoplasmic reticulum] + 130 phosphate [endoplasmic reticulum] + 130 ADP [endoplasmic reticulum] + KLMA_80292_M9_misfolding_acc [endoplasmic reticulum]

4807. KLMA 80322 OG M1 ERAD misfold sec Kar2p complex
   2 H2O[endoplasmic reticulum] + 2 ATP [endoplasmic reticulum] + KLMA_80322_OG_M1 [endoplasmic reticulum] => 2 H+[endoplasmic reticulum] + 2 phosphate [endoplasmic reticulum] + 2 ADP [endoplasmic reticulum] + KLMA_80322_OG_M1_misf [endoplasmic reticulum]

4808. KLMA 80322 OG M1 cycle accumulation sec acc kar2p complex
   20 H2O[endoplasmic reticulum] + 20 ATP [endoplasmic reticulum] + KLMA_80322_OG_M1_misf2 [endoplasmic reticulum] => 20 H+[endoplasmic reticulum] + 20 phosphate [endoplasmic reticulum] + 20 ADP [endoplasmic reticulum] + KLMA_80322_OG_M1_misfolding_acc [endoplasmic reticulum]

4809. KLMA_80322_OG_M1_COPII_TransM_ERGL1B_sec_Sec12p_Sar1p_Sec23p_Sec24p_Bet1p_Bos1p_complex Pre budding complex forming for soluble proteins
   H2O[endoplasmic reticulum] + GTP [endoplasmic reticulum] + KLMA_80322_OG_M1 [endoplasmic reticulum] => H+[endoplasmic reticulum] + GDP [endoplasmic reticulum] + phosphate [endoplasmic reticulum] + KLMA_80322_OG_M1_COP_coated [endoplasmic reticulum]

4810. KLMA_80322_OG_M1_COPII_common_ERGLA_Sec12p_Sar1p_Sec23p_Sec24p_Erv29p COPII formation
   KLMA_80322_OG_M1_COP_coated [endoplasmic reticulum] => KLMA 80322 OG M1 COP coated [cytoplasm]

4811. KLMA_80322_OG_M1_COPII_common_ERGLA_Ypt1p_Uso1p_bug1p_Bet3p_Bet5p_Trs20p_Trs23p_Trs31p_Trs33p COPII fusion
   H2O [cytoplasm] + GTP [cytoplasm] + KLMA 80322 OG M1 COP coated [cytoplasm] => H+ [cytoplasm] + phosphate [cytoplasm] + GDP [cytoplasm] + KLMA 80322 OG M1[Golgi] [Golgi]

4812. KLMA_80337_GPI_removal of the unsaturated acyl chain at the sn-2 position of diacylglycerol to form lyso-GPI_Per1p
   H2O[endoplasmic reticulum] + KLMA_80337_GPI_G2 [endoplasmic reticulum] => oleate [endoplasmic reticulum] + KLMA_80337_GPI_G3 [endoplasmic reticulum]

4813. KLMA 80337 GPI G6 GPImisfoldII
   H2O[endoplasmic reticulum] + KLMA_80337_GPI_G6_misf_G3 [endoplasmic reticulum] => 6-O-2-O-alpha-D-mannosyl-(1-2)-{alpha-D-mannosyl-2-O-((2-aminoethyl)phosphoryl)-(1-2)-alpha-D-mannosyl-(1-6)-2-O-((2-aminoethyl)phosphoryl)-alpha-D-mannosyl-(1-4)-alpha-D-glucosaminyl}-O-inositol-P-ceramide C (C26) [endoplasmic reticulum] + KLMA_80337_GPI_G6_misf_G4 [endoplasmic reticulum]

4814. KLMA 80337 GPI G6 cycle accumulation sec acc kar2p complex
   20 H2O[endoplasmic reticulum] + 20 ATP [endoplasmic reticulum] + KLMA_80337_GPI_G6_misf2 [endoplasmic reticulum] => 20 H+[endoplasmic reticulum] + 20 phosphate [endoplasmic reticulum] + 20 ADP [endoplasmic reticulum] + KLMA_80337_GPI_G6_misfolding_acc [endoplasmic reticulum]

4815. KLMA_80379_ERNG_FLI_NG_Cwh41p_complex ER Glycan trimming I
   H2O[endoplasmic reticulum] + KLMA_80379_G3M9 [endoplasmic reticulum] => D-glucose[endoplasmic reticulum] + KLMA_80379_G2M9 [endoplasmic reticulum]

4816. KLMA_80379_ERNG_FLII_NG_Rot2p_complex ER Glycan trimming II
   H2O[endoplasmic reticulum] + KLMA_80379_G2M9 [endoplasmic reticulum] => D-glucose[endoplasmic reticulum] + KLMA_80379_G1M9 [endoplasmic reticulum]

4817. KLMA_80379_ERNG_FLIII_NG_Rot2p_complex ER Glycan trimming III
   H2O[endoplasmic reticulum] + KLMA_80379_G1M9 [endoplasmic reticulum] => D-glucose[endoplasmic reticulum] + KLMA_80379_M9 [endoplasmic reticulum]

4818. KLMA_80379_ERNG_FLIV_NG_Mns1p_complex ER demanosylation I
   H2O[endoplasmic reticulum] + KLMA_80379_M9 [endoplasmic reticulum] => D-mannose [endoplasmic reticulum] + KLMA_80379_M8 [endoplasmic reticulum]

4819. KLMA_80379_M8_COPII_TransM_ERGL1B_sec_Sec12p_Sar1p_Sec23p_Sec24p_Bet1p_Bos1p_complex Pre budding complex forming for soluble proteins
   H2O[endoplasmic reticulum] + GTP [endoplasmic reticulum] + KLMA_80379_M8 [endoplasmic reticulum] => H+[endoplasmic reticulum] + GDP [endoplasmic reticulum] + phosphate [endoplasmic reticulum] + KLMA_80379_M8_COP_coated [endoplasmic reticulum]

4820. KLMA_80379_M8_COPII_common_ERGLA_Sec12p_Sar1p_Sec23p_Sec24p_Erv29p COPII formation
   KLMA_80379_M8_COP_coated [endoplasmic reticulum] => KLMA 80379 M8 COP coated [cytoplasm]

4821. KLMA_80379_M8_COPII_common_ERGLA_Ypt1p_Uso1p_bug1p_Bet3p_Bet5p_Trs20p_Trs23p_Trs31p_Trs33p COPII fusion
   H2O [cytoplasm] + GTP [cytoplasm] + KLMA 80379 M8 COP coated [cytoplasm] => H+ [cytoplasm] + phosphate [cytoplasm] + GDP [cytoplasm] + KLMA 80379 M8[Golgi] [Golgi]

4822. KLMA 80379 M9 ERAD misfold sec Kar2p complex
   12 H2O[endoplasmic reticulum] + 12 ATP [endoplasmic reticulum] + KLMA_80379_M9 [endoplasmic reticulum] => 12 H+[endoplasmic reticulum] + 12 phosphate [endoplasmic reticulum] + 12 ADP [endoplasmic reticulum] + KLMA_80379_M9_misf [endoplasmic reticulum]

4823. KLMA_80379_M9_ER demanosylation_s_ERAD3A_sec_Mns1p_complex
   H2O[endoplasmic reticulum] + KLMA_80379_M9_misf_G1 [endoplasmic reticulum] => D-mannose [endoplasmic reticulum] + KLMA_80379_M9_misf_G2 [endoplasmic reticulum]

4824. KLMA_80379_M9_ERNG_FL_NG_Htm1p_Pdi1P complex ER demanosylation
   H2O[endoplasmic reticulum] + KLMA_80379_M9_misf_G2 [endoplasmic reticulum] => D-mannose [endoplasmic reticulum] + KLMA_80379_M9_misf_G3 [endoplasmic reticulum]

4825. KLMA 80379 M9 cycle accumulation sec acc kar2p complex
   120 H2O[endoplasmic reticulum] + 120 ATP [endoplasmic reticulum] + KLMA_80379_M9_misf2 [endoplasmic reticulum] => 120 H+[endoplasmic reticulum] + 120 phosphate [endoplasmic reticulum] + 120 ADP [endoplasmic reticulum] + KLMA_80379_M9_misfolding_acc [endoplasmic reticulum]

4826. KLMA 80389 ERAD misfold sec Kar2p complex
   14 H2O[endoplasmic reticulum] + 14 ATP [endoplasmic reticulum] + KLMA_80389 [endoplasmic reticulum] => 14 H+[endoplasmic reticulum] + 14 phosphate [endoplasmic reticulum] + 14 ADP [endoplasmic reticulum] + KLMA_80389_misf [endoplasmic reticulum]

4827. KLMA 80389 cycle accumulation sec acc kar2p complex
   140 H2O[endoplasmic reticulum] + 140 ATP [endoplasmic reticulum] + KLMA_80389_misf2 [endoplasmic reticulum] => 140 H+[endoplasmic reticulum] + 140 phosphate [endoplasmic reticulum] + 140 ADP [endoplasmic reticulum] + KLMA_80389_misfolding_acc [endoplasmic reticulum]

4828. KLMA_80389_COPII_TransM_ERGL1B_sec_Sec12p_Sar1p_Sec23p_Sec24p_Bet1p_Bos1p_complex Pre budding complex forming for soluble proteins
   H2O[endoplasmic reticulum] + GTP [endoplasmic reticulum] + KLMA_80389 [endoplasmic reticulum] => H+[endoplasmic reticulum] + GDP [endoplasmic reticulum] + phosphate [endoplasmic reticulum] + KLMA_80389_COP_coated [endoplasmic reticulum]

4829. KLMA_80389_COPII_common_ERGLA_Sec12p_Sar1p_Sec23p_Sec24p_Erv29p COPII formation
   KLMA_80389_COP_coated [endoplasmic reticulum] => KLMA 80389 COP coated [cytoplasm]

4830. KLMA_80389_COPII_common_ERGLA_Ypt1p_Uso1p_bug1p_Bet3p_Bet5p_Trs20p_Trs23p_Trs31p_Trs33p COPII fusion
   H2O [cytoplasm] + GTP [cytoplasm] + KLMA 80389 COP coated [cytoplasm] => H+ [cytoplasm] + phosphate [cytoplasm] + GDP [cytoplasm] + KLMA_80389[Golgi] [Golgi]

4831. KLMA 80411 ERAD misfold sec Kar2p complex
   14 H2O[endoplasmic reticulum] + 14 ATP [endoplasmic reticulum] + KLMA_80411 [endoplasmic reticulum] => 14 H+[endoplasmic reticulum] + 14 phosphate [endoplasmic reticulum] + 14 ADP [endoplasmic reticulum] + KLMA_80411_misf [endoplasmic reticulum]

4832. KLMA 80411 cycle accumulation sec acc kar2p complex
   140 H2O[endoplasmic reticulum] + 140 ATP [endoplasmic reticulum] + KLMA_80411_misf2 [endoplasmic reticulum] => 140 H+[endoplasmic reticulum] + 140 phosphate [endoplasmic reticulum] + 140 ADP [endoplasmic reticulum] + KLMA_80411_misfolding_acc [endoplasmic reticulum]

4833. KLMA_80411_COPII_TransM_ERGL1B_sec_Sec12p_Sar1p_Sec23p_Sec24p_Bet1p_Bos1p_complex Pre budding complex forming for soluble proteins
   H2O[endoplasmic reticulum] + GTP [endoplasmic reticulum] + KLMA_80411 [endoplasmic reticulum] => H+[endoplasmic reticulum] + GDP [endoplasmic reticulum] + phosphate [endoplasmic reticulum] + KLMA_80411_COP_coated [endoplasmic reticulum]

4834. KLMA_80411_COPII_common_ERGLA_Sec12p_Sar1p_Sec23p_Sec24p_Erv29p COPII formation
   KLMA_80411_COP_coated [endoplasmic reticulum] => KLMA 80411 COP coated [cytoplasm]

4835. KLMA_80411_COPII_common_ERGLA_Ypt1p_Uso1p_bug1p_Bet3p_Bet5p_Trs20p_Trs23p_Trs31p_Trs33p COPII fusion
   H2O [cytoplasm] + GTP [cytoplasm] + KLMA 80411 COP coated [cytoplasm] => H+ [cytoplasm] + phosphate [cytoplasm] + GDP [cytoplasm] + KLMA_80411[Golgi] [Golgi]

4836. KLMA_80415_ERNG_FLI_NG_Cwh41p_complex ER Glycan trimming I
   8 H2O[endoplasmic reticulum] + KLMA_80415_G3M9 [endoplasmic reticulum] => 8 D-glucose[endoplasmic reticulum] + KLMA_80415_G2M9 [endoplasmic reticulum]

4837. KLMA_80415_ERNG_FLII_NG_Rot2p_complex ER Glycan trimming II
   8 H2O[endoplasmic reticulum] + KLMA_80415_G2M9 [endoplasmic reticulum] => 8 D-glucose[endoplasmic reticulum] + KLMA_80415_G1M9 [endoplasmic reticulum]

4838. KLMA_80415_ERNG_FLIII_NG_Rot2p_complex ER Glycan trimming III
   8 H2O[endoplasmic reticulum] + KLMA_80415_G1M9 [endoplasmic reticulum] => 8 D-glucose[endoplasmic reticulum] + KLMA_80415_M9 [endoplasmic reticulum]

4839. KLMA_80415_ERNG_FLIV_NG_Mns1p_complex ER demanosylation I
   8 H2O[endoplasmic reticulum] + KLMA_80415_M9 [endoplasmic reticulum] => 8 D-mannose [endoplasmic reticulum] + KLMA_80415_M8 [endoplasmic reticulum]

4840. KLMA_80415_M8_COPII_TransM_ERGL1B_sec_Sec12p_Sar1p_Sec23p_Sec24p_Bet1p_Bos1p_complex Pre budding complex forming for soluble proteins
   H2O[endoplasmic reticulum] + GTP [endoplasmic reticulum] + KLMA_80415_M8 [endoplasmic reticulum] => H+[endoplasmic reticulum] + GDP [endoplasmic reticulum] + phosphate [endoplasmic reticulum] + KLMA_80415_M8_COP_coated [endoplasmic reticulum]

4841. KLMA_80415_M8_COPII_common_ERGLA_Sec12p_Sar1p_Sec23p_Sec24p_Erv29p COPII formation
   KLMA_80415_M8_COP_coated [endoplasmic reticulum] => KLMA 80415 M8 COP coated [cytoplasm]

4842. KLMA_80415_M8_COPII_common_ERGLA_Ypt1p_Uso1p_bug1p_Bet3p_Bet5p_Trs20p_Trs23p_Trs31p_Trs33p COPII fusion
   H2O [cytoplasm] + GTP [cytoplasm] + KLMA 80415 M8 COP coated [cytoplasm] => H+ [cytoplasm] + phosphate [cytoplasm] + GDP [cytoplasm] + KLMA 80415 M8[Golgi] [Golgi]

4843. KLMA 80415 M9 ERAD misfold sec Kar2p complex
   33 H2O[endoplasmic reticulum] + 33 ATP [endoplasmic reticulum] + KLMA_80415_M9 [endoplasmic reticulum] => 33 H+[endoplasmic reticulum] + 33 phosphate [endoplasmic reticulum] + 33 ADP [endoplasmic reticulum] + KLMA_80415_M9_misf [endoplasmic reticulum]

4844. KLMA_80415_M9_ER demanosylation_s_ERAD3A_sec_Mns1p_complex
   8 H2O[endoplasmic reticulum] + KLMA_80415_M9_misf_G1 [endoplasmic reticulum] => 8 D-mannose [endoplasmic reticulum] + KLMA_80415_M9_misf_G2 [endoplasmic reticulum]

4845. KLMA_80415_M9_ERNG_FL_NG_Htm1p_Pdi1P complex ER demanosylation
   8 H2O[endoplasmic reticulum] + KLMA_80415_M9_misf_G2 [endoplasmic reticulum] => 8 D-mannose [endoplasmic reticulum] + KLMA_80415_M9_misf_G3 [endoplasmic reticulum]

4846. KLMA 80415 M9 cycle accumulation sec acc kar2p complex
   330 H2O[endoplasmic reticulum] + 330 ATP [endoplasmic reticulum] + KLMA_80415_M9_misf2 [endoplasmic reticulum] => 330 H+[endoplasmic reticulum] + 330 phosphate [endoplasmic reticulum] + 330 ADP [endoplasmic reticulum] + KLMA_80415_M9_misfolding_acc [endoplasmic reticulum]

4847. KLMA 80416 ERAD misfold sec Kar2p complex
   13 H2O[endoplasmic reticulum] + 13 ATP [endoplasmic reticulum] + KLMA_80416 [endoplasmic reticulum] => 13 H+[endoplasmic reticulum] + 13 phosphate [endoplasmic reticulum] + 13 ADP [endoplasmic reticulum] + KLMA_80416_misf [endoplasmic reticulum]

4848. KLMA 80416 cycle accumulation sec acc kar2p complex
   130 H2O[endoplasmic reticulum] + 130 ATP [endoplasmic reticulum] + KLMA_80416_misf2 [endoplasmic reticulum] => 130 H+[endoplasmic reticulum] + 130 phosphate [endoplasmic reticulum] + 130 ADP [endoplasmic reticulum] + KLMA_80416_misfolding_acc [endoplasmic reticulum]

4849. KLMA_80416_COPII_TransM_ERGL1B_sec_Sec12p_Sar1p_Sec23p_Sec24p_Bet1p_Bos1p_complex Pre budding complex forming for soluble proteins
   H2O[endoplasmic reticulum] + GTP [endoplasmic reticulum] + KLMA_80416 [endoplasmic reticulum] => H+[endoplasmic reticulum] + GDP [endoplasmic reticulum] + phosphate [endoplasmic reticulum] + KLMA_80416_COP_coated [endoplasmic reticulum]

4850. KLMA_80416_COPII_common_ERGLA_Sec12p_Sar1p_Sec23p_Sec24p_Erv29p COPII formation
   KLMA_80416_COP_coated [endoplasmic reticulum] => KLMA 80416 COP coated [cytoplasm]

4851. KLMA_80416_COPII_common_ERGLA_Ypt1p_Uso1p_bug1p_Bet3p_Bet5p_Trs20p_Trs23p_Trs31p_Trs33p COPII fusion
   H2O [cytoplasm] + GTP [cytoplasm] + KLMA 80416 COP coated [cytoplasm] => H+ [cytoplasm] + phosphate [cytoplasm] + GDP [cytoplasm] + KLMA_80416[Golgi] [Golgi]

4852. KLMA 80427 ERAD misfold sec Kar2p complex
   13 H2O[endoplasmic reticulum] + 13 ATP [endoplasmic reticulum] + KLMA_80427 [endoplasmic reticulum] => 13 H+[endoplasmic reticulum] + 13 phosphate [endoplasmic reticulum] + 13 ADP [endoplasmic reticulum] + KLMA_80427_misf [endoplasmic reticulum]

4853. KLMA 80427 cycle accumulation sec acc kar2p complex
   130 H2O[endoplasmic reticulum] + 130 ATP [endoplasmic reticulum] + KLMA_80427_misf2 [endoplasmic reticulum] => 130 H+[endoplasmic reticulum] + 130 phosphate [endoplasmic reticulum] + 130 ADP [endoplasmic reticulum] + KLMA_80427_misfolding_acc [endoplasmic reticulum]

4854. KLMA_80427_COPII_TransM_ERGL1B_sec_Sec12p_Sar1p_Sec23p_Sec24p_Bet1p_Bos1p_complex Pre budding complex forming for soluble proteins
   H2O[endoplasmic reticulum] + GTP [endoplasmic reticulum] + KLMA_80427 [endoplasmic reticulum] => H+[endoplasmic reticulum] + GDP [endoplasmic reticulum] + phosphate [endoplasmic reticulum] + KLMA_80427_COP_coated [endoplasmic reticulum]

4855. KLMA_80427_COPII_common_ERGLA_Sec12p_Sar1p_Sec23p_Sec24p_Erv29p COPII formation
   KLMA_80427_COP_coated [endoplasmic reticulum] => KLMA 80427 COP coated [cytoplasm]

4856. KLMA_80427_COPII_common_ERGLA_Ypt1p_Uso1p_bug1p_Bet3p_Bet5p_Trs20p_Trs23p_Trs31p_Trs33p COPII fusion
   H2O [cytoplasm] + GTP [cytoplasm] + KLMA 80427 COP coated [cytoplasm] => H+ [cytoplasm] + phosphate [cytoplasm] + GDP [cytoplasm] + KLMA_80427[Golgi] [Golgi]

4857. KLMA 90002 OG M1 ERAD misfold sec Kar2p complex
   6 H2O[endoplasmic reticulum] + 6 ATP [endoplasmic reticulum] + KLMA_90002_OG_M1 [endoplasmic reticulum] => 6 H+[endoplasmic reticulum] + 6 phosphate [endoplasmic reticulum] + 6 ADP [endoplasmic reticulum] + KLMA_90002_OG_M1_misf [endoplasmic reticulum]

4858. KLMA_80235_GPI_the luminal part of the protein is attached to a GPI anchor via a phosphoethanolaminethe luminal part of the protein is attached to a GPI anchor via a phosphoethanolamine_GPIR_complex
   6-O-2-O-((2-aminoethyl)phosphoryl)-alpha-D-mannosyl-(1-2)-{alpha-D-mannosyl-2-O-((2-aminoethyl)phosphoryl)-(1-2)-alpha-D-mannosyl-(1-6)-2-O-((2-aminoethyl)phosphoryl)-alpha-D-mannosyl-(1-4)-alpha-D-glucosaminyl}-O-acyl-1-phosphatidyl-1D-myo-inositol [endoplasmic reticulum] + KLMA_80235 [endoplasmic reticulum] => H2O[endoplasmic reticulum] + KLMA_80235_GPI_G1 [endoplasmic reticulum]

4859. KLMA_80235_GPI_removes the acyl chain from the inositol_Bst1p
   KLMA_80235_GPI_G1 [endoplasmic reticulum] => palmitate [endoplasmic reticulum membrane] + KLMA_80235_GPI_G2 [endoplasmic reticulum]

4860. KLMA 90002 OG M1 cycle accumulation sec acc kar2p complex
   60 H2O[endoplasmic reticulum] + 60 ATP [endoplasmic reticulum] + KLMA_90002_OG_M1_misf2 [endoplasmic reticulum] => 60 H+[endoplasmic reticulum] + 60 phosphate [endoplasmic reticulum] + 60 ADP [endoplasmic reticulum] + KLMA_90002_OG_M1_misfolding_acc [endoplasmic reticulum]

4861. KLMA_90002_OG_M1_COPII_TransM_ERGL1B_sec_Sec12p_Sar1p_Sec23p_Sec24p_Bet1p_Bos1p_complex Pre budding complex forming for soluble proteins
   H2O[endoplasmic reticulum] + GTP [endoplasmic reticulum] + KLMA_90002_OG_M1 [endoplasmic reticulum] => H+[endoplasmic reticulum] + GDP [endoplasmic reticulum] + phosphate [endoplasmic reticulum] + KLMA_90002_OG_M1_COP_coated [endoplasmic reticulum]

4862. KLMA_90002_OG_M1_COPII_common_ERGLA_Sec12p_Sar1p_Sec23p_Sec24p_Erv29p COPII formation
   KLMA_90002_OG_M1_COP_coated [endoplasmic reticulum] => KLMA 90002 OG M1 COP coated [cytoplasm]

4863. KLMA_90002_OG_M1_COPII_common_ERGLA_Ypt1p_Uso1p_bug1p_Bet3p_Bet5p_Trs20p_Trs23p_Trs31p_Trs33p COPII fusion
   H2O [cytoplasm] + GTP [cytoplasm] + KLMA 90002 OG M1 COP coated [cytoplasm] => H+ [cytoplasm] + phosphate [cytoplasm] + GDP [cytoplasm] + KLMA 90002 OG M1[Golgi] [Golgi]

4864. KLMA_90003_OG_M1_ERNG_FLI_NG_Cwh41p_complex ER Glycan trimming I
   H2O[endoplasmic reticulum] + KLMA_90003_OG_M1_G3M9 [endoplasmic reticulum] => D-glucose[endoplasmic reticulum] + KLMA_90003_OG_M1_G2M9 [endoplasmic reticulum]

4865. KLMA_90003_OG_M1_ERNG_FLII_NG_Rot2p_complex ER Glycan trimming II
   H2O[endoplasmic reticulum] + KLMA_90003_OG_M1_G2M9 [endoplasmic reticulum] => D-glucose[endoplasmic reticulum] + KLMA_90003_OG_M1_G1M9 [endoplasmic reticulum]

4866. KLMA_90003_OG_M1_ERNG_FLIII_NG_Rot2p_complex ER Glycan trimming III
   H2O[endoplasmic reticulum] + KLMA_90003_OG_M1_G1M9 [endoplasmic reticulum] => D-glucose[endoplasmic reticulum] + KLMA_90003_OG_M1_M9 [endoplasmic reticulum]

4867. KLMA_90003_OG_M1_ERNG_FLIV_NG_Mns1p_complex ER demanosylation I
   H2O[endoplasmic reticulum] + KLMA_90003_OG_M1_M9 [endoplasmic reticulum] => D-mannose [endoplasmic reticulum] + KLMA_90003_OG_M1_M8 [endoplasmic reticulum]

4868. KLMA_90003_OG_M1_M8_COPII_TransM_ERGL1B_sec_Sec12p_Sar1p_Sec23p_Sec24p_Bet1p_Bos1p_complex Pre budding complex forming for soluble proteins
   H2O[endoplasmic reticulum] + GTP [endoplasmic reticulum] + KLMA_90003_OG_M1_M8 [endoplasmic reticulum] => H+[endoplasmic reticulum] + GDP [endoplasmic reticulum] + phosphate [endoplasmic reticulum] + KLMA_90003_OG_M1_M8_COP_coated [endoplasmic reticulum]

4869. KLMA_90003_OG_M1_M8_COPII_common_ERGLA_Sec12p_Sar1p_Sec23p_Sec24p_Erv29p COPII formation
   KLMA_90003_OG_M1_M8_COP_coated [endoplasmic reticulum] => KLMA 90003 OG M1 M8 COP coated [cytoplasm]

4870. KLMA_90003_OG_M1_M8_COPII_common_ERGLA_Ypt1p_Uso1p_bug1p_Bet3p_Bet5p_Trs20p_Trs23p_Trs31p_Trs33p COPII fusion
   H2O [cytoplasm] + GTP [cytoplasm] + KLMA 90003 OG M1 M8 COP coated [cytoplasm] => H+ [cytoplasm] + phosphate [cytoplasm] + GDP [cytoplasm] + KLMA 90003 OG M1 M8[Golgi] [Golgi]

4871. KLMA 90003 OG M1 M9 ERAD misfold sec Kar2p complex
   10 H2O[endoplasmic reticulum] + 10 ATP [endoplasmic reticulum] + KLMA_90003_OG_M1_M9 [endoplasmic reticulum] => 10 H+[endoplasmic reticulum] + 10 phosphate [endoplasmic reticulum] + 10 ADP [endoplasmic reticulum] + KLMA_90003_OG_M1_M9_misf [endoplasmic reticulum]

4872. KLMA_90003_OG_M1_M9_ER demanosylation_s_ERAD3A_sec_Mns1p_complex
   H2O[endoplasmic reticulum] + KLMA_90003_OG_M1_M9_misf_G1 [endoplasmic reticulum] => D-mannose [endoplasmic reticulum] + KLMA_90003_OG_M1_M9_misf_G2 [endoplasmic reticulum]

4873. KLMA_90003_OG_M1_M9_ERNG_FL_NG_Htm1p_Pdi1P complex ER demanosylation
   H2O[endoplasmic reticulum] + KLMA_90003_OG_M1_M9_misf_G2 [endoplasmic reticulum] => D-mannose [endoplasmic reticulum] + KLMA_90003_OG_M1_M9_misf_G3 [endoplasmic reticulum]

4874. KLMA 90003 OG M1 M9 cycle accumulation sec acc kar2p complex
   100 H2O[endoplasmic reticulum] + 100 ATP [endoplasmic reticulum] + KLMA_90003_OG_M1_M9_misf2 [endoplasmic reticulum] => 100 H+[endoplasmic reticulum] + 100 phosphate [endoplasmic reticulum] + 100 ADP [endoplasmic reticulum] + KLMA_90003_OG_M1_M9_misfolding_acc [endoplasmic reticulum]

4875. KLMA 90009 ERAD misfold sec Kar2p complex
   H2O[endoplasmic reticulum] + ATP [endoplasmic reticulum] + KLMA_90009 [endoplasmic reticulum] => H+[endoplasmic reticulum] + phosphate [endoplasmic reticulum] + ADP [endoplasmic reticulum] + KLMA_90009_misf [endoplasmic reticulum]

4876. KLMA 90009 cycle accumulation sec acc kar2p complex
   10 H2O[endoplasmic reticulum] + 10 ATP [endoplasmic reticulum] + KLMA_90009_misf2 [endoplasmic reticulum] => 10 H+[endoplasmic reticulum] + 10 phosphate [endoplasmic reticulum] + 10 ADP [endoplasmic reticulum] + KLMA_90009_misfolding_acc [endoplasmic reticulum]

4877. KLMA_90009_COPII_TransM_ERGL1B_sec_Sec12p_Sar1p_Sec23p_Sec24p_Bet1p_Bos1p_complex Pre budding complex forming for soluble proteins
   H2O[endoplasmic reticulum] + GTP [endoplasmic reticulum] + KLMA_90009 [endoplasmic reticulum] => H+[endoplasmic reticulum] + GDP [endoplasmic reticulum] + phosphate [endoplasmic reticulum] + KLMA_90009_COP_coated [endoplasmic reticulum]

4878. KLMA_90009_COPII_common_ERGLA_Sec12p_Sar1p_Sec23p_Sec24p_Erv29p COPII formation
   KLMA_90009_COP_coated [endoplasmic reticulum] => KLMA 90009 COP coated [cytoplasm]

4879. KLMA_90009_COPII_common_ERGLA_Ypt1p_Uso1p_bug1p_Bet3p_Bet5p_Trs20p_Trs23p_Trs31p_Trs33p COPII fusion
   H2O [cytoplasm] + GTP [cytoplasm] + KLMA 90009 COP coated [cytoplasm] => H+ [cytoplasm] + phosphate [cytoplasm] + GDP [cytoplasm] + KLMA_90009[Golgi] [Golgi]

4880. KLMA_90010_OG_M1_ERNG_FLI_NG_Cwh41p_complex ER Glycan trimming I
   H2O[endoplasmic reticulum] + KLMA_90010_OG_M1_G3M9 [endoplasmic reticulum] => D-glucose[endoplasmic reticulum] + KLMA_90010_OG_M1_G2M9 [endoplasmic reticulum]

4881. KLMA_90010_OG_M1_ERNG_FLII_NG_Rot2p_complex ER Glycan trimming II
   H2O[endoplasmic reticulum] + KLMA_90010_OG_M1_G2M9 [endoplasmic reticulum] => D-glucose[endoplasmic reticulum] + KLMA_90010_OG_M1_G1M9 [endoplasmic reticulum]

4882. KLMA_90010_OG_M1_ERNG_FLIII_NG_Rot2p_complex ER Glycan trimming III
   H2O[endoplasmic reticulum] + KLMA_90010_OG_M1_G1M9 [endoplasmic reticulum] => D-glucose[endoplasmic reticulum] + KLMA_90010_OG_M1_M9 [endoplasmic reticulum]

4883. KLMA_90010_OG_M1_ERNG_FLIV_NG_Mns1p_complex ER demanosylation I
   H2O[endoplasmic reticulum] + KLMA_90010_OG_M1_M9 [endoplasmic reticulum] => D-mannose [endoplasmic reticulum] + KLMA_90010_OG_M1_M8 [endoplasmic reticulum]

4884. KLMA_90010_OG_M1_M8_COPII_TransM_ERGL1B_sec_Sec12p_Sar1p_Sec23p_Sec24p_Bet1p_Bos1p_complex Pre budding complex forming for soluble proteins
   H2O[endoplasmic reticulum] + GTP [endoplasmic reticulum] + KLMA_90010_OG_M1_M8 [endoplasmic reticulum] => H+[endoplasmic reticulum] + GDP [endoplasmic reticulum] + phosphate [endoplasmic reticulum] + KLMA_90010_OG_M1_M8_COP_coated [endoplasmic reticulum]

4885. KLMA_90010_OG_M1_M8_COPII_common_ERGLA_Sec12p_Sar1p_Sec23p_Sec24p_Erv29p COPII formation
   KLMA_90010_OG_M1_M8_COP_coated [endoplasmic reticulum] => KLMA 90010 OG M1 M8 COP coated [cytoplasm]

4886. KLMA_90010_OG_M1_M8_COPII_common_ERGLA_Ypt1p_Uso1p_bug1p_Bet3p_Bet5p_Trs20p_Trs23p_Trs31p_Trs33p COPII fusion
   H2O [cytoplasm] + GTP [cytoplasm] + KLMA 90010 OG M1 M8 COP coated [cytoplasm] => H+ [cytoplasm] + phosphate [cytoplasm] + GDP [cytoplasm] + KLMA 90010 OG M1 M8[Golgi] [Golgi]

4887. KLMA 90010 OG M1 M9 ERAD misfold sec Kar2p complex
   6 H2O[endoplasmic reticulum] + 6 ATP [endoplasmic reticulum] + KLMA_90010_OG_M1_M9 [endoplasmic reticulum] => 6 H+[endoplasmic reticulum] + 6 phosphate [endoplasmic reticulum] + 6 ADP [endoplasmic reticulum] + KLMA_90010_OG_M1_M9_misf [endoplasmic reticulum]

4888. KLMA_90010_OG_M1_M9_ER demanosylation_s_ERAD3A_sec_Mns1p_complex
   H2O[endoplasmic reticulum] + KLMA_90010_OG_M1_M9_misf_G1 [endoplasmic reticulum] => D-mannose [endoplasmic reticulum] + KLMA_90010_OG_M1_M9_misf_G2 [endoplasmic reticulum]

4889. KLMA_90010_OG_M1_M9_ERNG_FL_NG_Htm1p_Pdi1P complex ER demanosylation
   H2O[endoplasmic reticulum] + KLMA_90010_OG_M1_M9_misf_G2 [endoplasmic reticulum] => D-mannose [endoplasmic reticulum] + KLMA_90010_OG_M1_M9_misf_G3 [endoplasmic reticulum]

4890. KLMA 90010 OG M1 M9 cycle accumulation sec acc kar2p complex
   60 H2O[endoplasmic reticulum] + 60 ATP [endoplasmic reticulum] + KLMA_90010_OG_M1_M9_misf2 [endoplasmic reticulum] => 60 H+[endoplasmic reticulum] + 60 phosphate [endoplasmic reticulum] + 60 ADP [endoplasmic reticulum] + KLMA_90010_OG_M1_M9_misfolding_acc [endoplasmic reticulum]

4891. KLMA_90011_OG_M1_ERNG_FLI_NG_Cwh41p_complex ER Glycan trimming I
   H2O[endoplasmic reticulum] + KLMA_90011_OG_M1_G3M9 [endoplasmic reticulum] => D-glucose[endoplasmic reticulum] + KLMA_90011_OG_M1_G2M9 [endoplasmic reticulum]

4892. KLMA_90011_OG_M1_ERNG_FLII_NG_Rot2p_complex ER Glycan trimming II
   H2O[endoplasmic reticulum] + KLMA_90011_OG_M1_G2M9 [endoplasmic reticulum] => D-glucose[endoplasmic reticulum] + KLMA_90011_OG_M1_G1M9 [endoplasmic reticulum]

4893. KLMA_90011_OG_M1_ERNG_FLIII_NG_Rot2p_complex ER Glycan trimming III
   H2O[endoplasmic reticulum] + KLMA_90011_OG_M1_G1M9 [endoplasmic reticulum] => D-glucose[endoplasmic reticulum] + KLMA_90011_OG_M1_M9 [endoplasmic reticulum]

4894. KLMA_90011_OG_M1_ERNG_FLIV_NG_Mns1p_complex ER demanosylation I
   H2O[endoplasmic reticulum] + KLMA_90011_OG_M1_M9 [endoplasmic reticulum] => D-mannose [endoplasmic reticulum] + KLMA_90011_OG_M1_M8 [endoplasmic reticulum]

4895. KLMA_90011_OG_M1_M8_COPII_TransM_ERGL1B_sec_Sec12p_Sar1p_Sec23p_Sec24p_Bet1p_Bos1p_complex Pre budding complex forming for soluble proteins
   H2O[endoplasmic reticulum] + GTP [endoplasmic reticulum] + KLMA_90011_OG_M1_M8 [endoplasmic reticulum] => H+[endoplasmic reticulum] + GDP [endoplasmic reticulum] + phosphate [endoplasmic reticulum] + KLMA_90011_OG_M1_M8_COP_coated [endoplasmic reticulum]

4896. KLMA_90011_OG_M1_M8_COPII_common_ERGLA_Sec12p_Sar1p_Sec23p_Sec24p_Erv29p COPII formation
   KLMA_90011_OG_M1_M8_COP_coated [endoplasmic reticulum] => KLMA 90011 OG M1 M8 COP coated [cytoplasm]

4897. KLMA_90011_OG_M1_M8_COPII_common_ERGLA_Ypt1p_Uso1p_bug1p_Bet3p_Bet5p_Trs20p_Trs23p_Trs31p_Trs33p COPII fusion
   H2O [cytoplasm] + GTP [cytoplasm] + KLMA 90011 OG M1 M8 COP coated [cytoplasm] => H+ [cytoplasm] + phosphate [cytoplasm] + GDP [cytoplasm] + KLMA 90011 OG M1 M8[Golgi] [Golgi]

Subsystem: Transport